One subsystem of SRR9205826.asm1 (Gibbons-Lab/2021_microbiome_course_data), a genome-scale metabolic model of an organism or community that the file does not name: 7 reactions and 9 genes.
The model file names no subsystems; reactions are grouped by the subsystem or pathway that their identifiers have in BiGG, VMH, KEGG or MetaCyc, so a group may be only a fragment of its pathway.

1. CHOLD3
   Choline + NADP+ → Betaine aldehyde + H+ + NADPH  (cytosol)
   Genes: k141_67_419

2. BEF
   Betaine aldehyde + FAD + H2O → FADH2 + Glycine betaine + H+  (cytosol)

3. Glycine-cleavage complex, EC 1.4.4.2
   Glycine + H+ + Lipoylprotein S2X → S Aminomethyldihydrolipoylprotein CH6NS2X + CO2  (cytosol)
   Genes: k141_97_274 or (k141_35_99 and k141_97_274) or (k141_33_97 and k141_8_56 and k141_97_274)

4. 2-Oxobutanoate dehydrogenase, cytosolic
   2-Oxobutanoate + CoA + NAD+ → CO2 + NADH + Propanoyl-CoA  (cytosol)
   Genes: (k141_14_31 and k141_33_97) or (k141_14_31 and k141_87_3)

5. SERDA
   L-Serine → 2-aminoprop-2-enoate + H2O + H+  (cytosol)
   Genes: k141_16_19

6. APDH
   2-aminoprop-2-enoate + H2O + H+ → Ammonium + Pyruvate  (cytosol)

7. Serine racemase, EC 5.1.1.10, 5.1.1.18
   L-Serine ⇌ D-Serine  (cytosol)
   Genes: k141_23_258

Genes: k141_67_419, k141_97_274, k141_35_99, k141_33_97, k141_8_56, k141_14_31, k141_87_3, k141_16_19, k141_23_258

Subsystem: Glycine, serine and threonine metabolism